AGORA2 Bacillus wiedmannii BAG6X1 1: Transport, extracellular (part 3 of 3)
Organism: Bacillus wiedmannii BAG6X1 1
195 reactions and 235 genes.

108. L-isoleucine reversible transport via proton symport
   proton [extracellular space] + L-isoleucine [extracellular space] <=> proton [cytosol] + L-isoleucine [cytosol]
   Genes: Bacillus_wiedmannii_BAG6X1_1__.RAST.CDS.914 or Bacillus_wiedmannii_BAG6X1_1__.RAST.CDS.4260 or Bacillus_wiedmannii_BAG6X1_1__.RAST.CDS.156 or Bacillus_wiedmannii_BAG6X1_1__.RAST.CDS.1358 or Bacillus_wiedmannii_BAG6X1_1__.RAST.CDS.267 or Bacillus_wiedmannii_BAG6X1_1__.RAST.CDS.1516
   MetaNetX MNXR3095

109. Transport of L-Isoleucine  via Sodium Symport
   L-isoleucine [extracellular space] + Sodium [extracellular space] => L-isoleucine [cytosol] + Sodium [cytosol]
   Genes: 1053194.3.1355_27.peg or 1053194.3.1511_27.peg or 1053194.3.155_27.peg or 1053194.3.263_27.peg or 1053194.3.4199_27.peg or 1053194.3.907_27.peg
   MetaNetX MNXR100823

110. Indole-3-pyruvate decarboxylase, EC 4.1.1.43, 4.1.1.74
   proton + Indolepyruvate <=> Carbon dioxide + indol-3-ylacetaldehyde  (cytosol)
   Genes: Bacillus_wiedmannii_BAG6X1_1__.RAST.CDS.1988
   MetaNetX MNXR3106

111. isethionate transport via ABC system
   ATP [cytosol] + Water [cytosol] + Isethionic acid [extracellular space] => ADP [cytosol] + proton [cytosol] + Isethionic acid [cytosol] + hydrogenphosphate [cytosol]
   Genes: Bacillus_wiedmannii_BAG6X1_1__.RAST.CDS.2445 and Bacillus_wiedmannii_BAG6X1_1__.RAST.CDS.2443 and Bacillus_wiedmannii_BAG6X1_1__.RAST.CDS.2444
   MetaNetX MNXR3136

112. Isoniazid permease
   Isoniazid [extracellular space] <=> Isoniazid [cytosol]

113. L-cysteate transport via ABC system
   L-cysteate(1-) [extracellular space] + ATP [cytosol] + Water [cytosol] => L-cysteate(1-) [cytosol] + ADP [cytosol] + proton [cytosol] + hydrogenphosphate [cytosol]
   Genes: Bacillus_wiedmannii_BAG6X1_1__.RAST.CDS.2445 and Bacillus_wiedmannii_BAG6X1_1__.RAST.CDS.2443 and Bacillus_wiedmannii_BAG6X1_1__.RAST.CDS.2444
   MetaNetX MNXR27800

114. L-leucine transport via ABC system
   ATP [cytosol] + Water [cytosol] + L-leucine [extracellular space] => ADP [cytosol] + proton [cytosol] + L-leucine [cytosol] + hydrogenphosphate [cytosol]
   Genes: 1053194.3.1376_22.peg or 1053194.3.1377_25.peg or 1053194.3.1378_24.peg or 1053194.3.1379_23.peg or 1053194.3.1380_26.peg
   MetaNetX MNXR3222

115. L-leucine reversible transport via proton symport
   proton [extracellular space] + L-leucine [extracellular space] <=> proton [cytosol] + L-leucine [cytosol]
   Genes: Bacillus_wiedmannii_BAG6X1_1__.RAST.CDS.1358 or Bacillus_wiedmannii_BAG6X1_1__.RAST.CDS.267 or Bacillus_wiedmannii_BAG6X1_1__.RAST.CDS.1516 or Bacillus_wiedmannii_BAG6X1_1__.RAST.CDS.4260 or Bacillus_wiedmannii_BAG6X1_1__.RAST.CDS.156 or Bacillus_wiedmannii_BAG6X1_1__.RAST.CDS.914
   MetaNetX MNXR3223

116. Transport of L-Leucine via Sodium Symport
   L-leucine [extracellular space] + Sodium [extracellular space] => L-leucine [cytosol] + Sodium [cytosol]
   Genes: 1053194.3.1355_27.peg or 1053194.3.1511_27.peg or 1053194.3.155_27.peg or 1053194.3.263_27.peg or 1053194.3.4199_27.peg or 1053194.3.907_27.peg
   MetaNetX MNXR101056

117. L-lysine transport out via proton antiport (cytoplasm to extracellular)
   proton [extracellular space] + L-lysine [cytosol] => proton [cytosol] + L-lysine [extracellular space]
   Genes: Bacillus_wiedmannii_BAG6X1_1__.RAST.CDS.1435 or Bacillus_wiedmannii_BAG6X1_1__.RAST.CDS.1080 or Bacillus_wiedmannii_BAG6X1_1__.RAST.CDS.4842 or Bacillus_wiedmannii_BAG6X1_1__.RAST.CDS.1931

118. L-Lactate Reversible Transport via Proton Symport
   proton [extracellular space] + L-lactate [extracellular space] <=> proton [cytosol] + L-lactate [cytosol]
   Genes: Bacillus_wiedmannii_BAG6X1_1__.RAST.CDS.4957 or Bacillus_wiedmannii_BAG6X1_1__.RAST.CDS.73 or Bacillus_wiedmannii_BAG6X1_1__.RAST.CDS.727
   MetaNetX MNXR101277

119. maltohexaose transport via ABC system
   ATP [cytosol] + Water [cytosol] + Maltohexaose [extracellular space] => ADP [cytosol] + proton [cytosol] + Maltohexaose [cytosol] + hydrogenphosphate [cytosol]
   Genes: Bacillus_wiedmannii_BAG6X1_1__.RAST.CDS.3716 or Bacillus_wiedmannii_BAG6X1_1__.RAST.CDS.3715 or Bacillus_wiedmannii_BAG6X1_1__.RAST.CDS.3720 or Bacillus_wiedmannii_BAG6X1_1__.RAST.CDS.3717
   MetaNetX MNXR55687

120. Maltotriose transport via ABC system, EC 3.6.3
   ATP [cytosol] + Water [cytosol] + maltotriose [extracellular space] => ADP [cytosol] + proton [cytosol] + maltotriose [cytosol] + hydrogenphosphate [cytosol]
   Genes: Bacillus_wiedmannii_BAG6X1_1__.RAST.CDS.3716 and Bacillus_wiedmannii_BAG6X1_1__.RAST.CDS.3720 and Bacillus_wiedmannii_BAG6X1_1__.RAST.CDS.3715 and Bacillus_wiedmannii_BAG6X1_1__.RAST.CDS.3717
   MetaNetX MNXR55689

121. maltose transport via ABC system, EC 3.6.3.19
   ATP [cytosol] + Water [cytosol] + Maltose [extracellular space] => ADP [cytosol] + proton [cytosol] + Maltose [cytosol] + hydrogenphosphate [cytosol]
   Genes: Bacillus_wiedmannii_BAG6X1_1__.RAST.CDS.3720 or (Bacillus_wiedmannii_BAG6X1_1__.RAST.CDS.3716 and Bacillus_wiedmannii_BAG6X1_1__.RAST.CDS.3715 and Bacillus_wiedmannii_BAG6X1_1__.RAST.CDS.3717)
   MetaNetX MNXR3403

122. maltose transport via PEP:Pyr PTS
   Maltose [extracellular space] + Phosphoenolpyruvate [cytosol] => Maltose 6-phosphate [cytosol] + Pyruvate [cytosol]
   Genes: Bacillus_wiedmannii_BAG6X1_1__.RAST.CDS.5368 and unknown gene and Bacillus_wiedmannii_BAG6X1_1__.RAST.CDS.5368 and Bacillus_wiedmannii_BAG6X1_1__.RAST.CDS.3753
   MetaNetX MNXR3404

123. Methanol Diffusion
   methanol [extracellular space] <=> methanol [cytosol]
   MetaNetX MNXR101464

124. L-methionyl-L-alanine transport via ABC system
   ATP [cytosol] + Water [cytosol] + L-methionyl-L-alanine [extracellular space] => ADP [cytosol] + proton [cytosol] + L-methionyl-L-alanine [cytosol] + hydrogenphosphate [cytosol]
   Genes: (Bacillus_wiedmannii_BAG6X1_1__.RAST.CDS.5509 or Bacillus_wiedmannii_BAG6X1_1__.RAST.CDS.5556 or Bacillus_wiedmannii_BAG6X1_1__.RAST.CDS.668 or Bacillus_wiedmannii_BAG6X1_1__.RAST.CDS.125) or (Bacillus_wiedmannii_BAG6X1_1__.RAST.CDS.5558 or Bacillus_wiedmannii_BAG6X1_1__.RAST.CDS.5511 or Bacillus_wiedmannii_BAG6X1_1__.RAST.CDS.666 or Bacillus_wiedmannii_BAG6X1_1__.RAST.CDS.1866 or Bacillus_wiedmannii_BAG6X1_1__.RAST.CDS.586 or Bacillus_wiedmannii_BAG6X1_1__.RAST.CDS.266 or Bacillus_wiedmannii_BAG6X1_1__.RAST.CDS.123 or Bacillus_wiedmannii_BAG6X1_1__.RAST.CDS.1749) or (Bacillus_wiedmannii_BAG6X1_1__.RAST.CDS.5557 or Bacillus_wiedmannii_BAG6X1_1__.RAST.CDS.126 or Bacillus_wiedmannii_BAG6X1_1__.RAST.CDS.667 or Bacillus_wiedmannii_BAG6X1_1__.RAST.CDS.5510) or (Bacillus_wiedmannii_BAG6X1_1__.RAST.CDS.5550 or Bacillus_wiedmannii_BAG6X1_1__.RAST.CDS.5514 or Bacillus_wiedmannii_BAG6X1_1__.RAST.CDS.1244 or Bacillus_wiedmannii_BAG6X1_1__.RAST.CDS.2407 or Bacillus_wiedmannii_BAG6X1_1__.RAST.CDS.5549 or Bacillus_wiedmannii_BAG6X1_1__.RAST.CDS.1318 or Bacillus_wiedmannii_BAG6X1_1__.RAST.CDS.303 or Bacillus_wiedmannii_BAG6X1_1__.RAST.CDS.3263 or Bacillus_wiedmannii_BAG6X1_1__.RAST.CDS.5555 or Bacillus_wiedmannii_BAG6X1_1__.RAST.CDS.3262 or Bacillus_wiedmannii_BAG6X1_1__.RAST.CDS.1493 or Bacillus_wiedmannii_BAG6X1_1__.RAST.CDS.5513 or Bacillus_wiedmannii_BAG6X1_1__.RAST.CDS.670 or Bacillus_wiedmannii_BAG6X1_1__.RAST.CDS.3261 or Bacillus_wiedmannii_BAG6X1_1__.RAST.CDS.122 or Bacillus_wiedmannii_BAG6X1_1__.RAST.CDS.2372 or Bacillus_wiedmannii_BAG6X1_1__.RAST.CDS.664)
   MetaNetX MNXR79907

125. D-methionine transport via ABC system
   ATP [cytosol] + Water [cytosol] + D-Methionine [extracellular space] => ADP [cytosol] + proton [cytosol] + D-Methionine [cytosol] + hydrogenphosphate [cytosol]
   Genes: (Bacillus_wiedmannii_BAG6X1_1__.RAST.CDS.5570 or Bacillus_wiedmannii_BAG6X1_1__.RAST.CDS.4724 or Bacillus_wiedmannii_BAG6X1_1__.RAST.CDS.5431) and (Bacillus_wiedmannii_BAG6X1_1__.RAST.CDS.4722 or Bacillus_wiedmannii_BAG6X1_1__.RAST.CDS.5430 or Bacillus_wiedmannii_BAG6X1_1__.RAST.CDS.4723 or Bacillus_wiedmannii_BAG6X1_1__.RAST.CDS.5568) and unknown gene
   MetaNetX MNXR3489

126. L-methionine S-oxide transport via ABC system
   ATP [cytosol] + Water [cytosol] + L-Methionine Sulfoxide [extracellular space] => ADP [cytosol] + proton [cytosol] + L-Methionine Sulfoxide [cytosol] + hydrogenphosphate [cytosol]
   Genes: unknown gene and (Bacillus_wiedmannii_BAG6X1_1__.RAST.CDS.5568 or Bacillus_wiedmannii_BAG6X1_1__.RAST.CDS.4723 or Bacillus_wiedmannii_BAG6X1_1__.RAST.CDS.5430 or Bacillus_wiedmannii_BAG6X1_1__.RAST.CDS.4722) and (Bacillus_wiedmannii_BAG6X1_1__.RAST.CDS.5431 or Bacillus_wiedmannii_BAG6X1_1__.RAST.CDS.4724 or Bacillus_wiedmannii_BAG6X1_1__.RAST.CDS.5570)
   MetaNetX MNXR3496

127. L-methionine R-oxide transport via ABC system
   ATP [cytosol] + Water [cytosol] + L-methionine-R-sulfoxide [extracellular space] => ADP [cytosol] + proton [cytosol] + L-methionine-R-sulfoxide [cytosol] + hydrogenphosphate [cytosol]
   Genes: unknown gene and (Bacillus_wiedmannii_BAG6X1_1__.RAST.CDS.4723 or Bacillus_wiedmannii_BAG6X1_1__.RAST.CDS.5568 or Bacillus_wiedmannii_BAG6X1_1__.RAST.CDS.4722 or Bacillus_wiedmannii_BAG6X1_1__.RAST.CDS.5430) and (Bacillus_wiedmannii_BAG6X1_1__.RAST.CDS.5431 or Bacillus_wiedmannii_BAG6X1_1__.RAST.CDS.4724 or Bacillus_wiedmannii_BAG6X1_1__.RAST.CDS.5570)
   MetaNetX MNXR27805

128. L-methionine transport via ABC system
   ATP [cytosol] + Water [cytosol] + L-methionine [extracellular space] => ADP [cytosol] + proton [cytosol] + L-methionine [cytosol] + hydrogenphosphate [cytosol]
   Genes: 1053194.3.2143_26.peg or 1053194.3.2144_27.peg or 1053194.3.2145_28.peg or 1053194.3.4653_25.peg or 1053194.3.4654_25.peg or 1053194.3.4655_24.peg or 1053194.3.4656_23.peg or 1053194.3.5363_25.peg or 1053194.3.5364_24.peg or 1053194.3.5365_23.peg or 1053194.3.5496_25.peg or 1053194.3.5497_23.peg or 1053194.3.5498_24.peg
   MetaNetX MNXR3503

129. L-methionine reversible transport via proton symport
   proton [extracellular space] + L-methionine [extracellular space] <=> proton [cytosol] + L-methionine [cytosol]
   Genes: 1053194.3.900.peg

130. Menaquinone Secretion/ Uptake (Menaquinone 8)
   Menaquinone 8 [cytosol] <=> Menaquinone 8 [extracellular space]

131. mannitol transport via PEP:Pyr PTS
   D-Mannitol [extracellular space] + Phosphoenolpyruvate [cytosol] => D-Mannitol 1-phosphate [cytosol] + Pyruvate [cytosol]
   Genes: unknown gene and Bacillus_wiedmannii_BAG6X1_1__.RAST.CDS.3753 and unknown genes
   MetaNetX MNXR38088

132. manganese transport via ABC system, EC 3.6.3.35
   ATP [cytosol] + Water [cytosol] + Mn2+ [extracellular space] => ADP [cytosol] + proton [cytosol] + Mn2+ [cytosol] + hydrogenphosphate [cytosol]
   Genes: Bacillus_wiedmannii_BAG6X1_1__.RAST.CDS.2691 and unknown gene and Bacillus_wiedmannii_BAG6X1_1__.RAST.CDS.2693 and Bacillus_wiedmannii_BAG6X1_1__.RAST.CDS.2692
   MetaNetX MNXR19986

133. manganese transport in via proton symport
   proton [extracellular space] + Mn2+ [extracellular space] => proton [cytosol] + Mn2+ [cytosol]
   Genes: Bacillus_wiedmannii_BAG6X1_1__.RAST.CDS.1328
   MetaNetX MNXR69476

134. molybdate transport via ABC system, EC 3.6.3.29
   ATP [cytosol] + Water [cytosol] + Molybdate [extracellular space] => ADP [cytosol] + proton [cytosol] + Molybdate [cytosol] + hydrogenphosphate [cytosol]
   Genes: Bacillus_wiedmannii_BAG6X1_1__.RAST.CDS.5542
   MetaNetX MNXR3623

135. MOPS transport via ABC system
   ATP [cytosol] + Water [cytosol] + 3-(n-Morpholino)Propanesulfonic Acid [extracellular space] => ADP [cytosol] + proton [cytosol] + 3-(n-Morpholino)Propanesulfonic Acid [cytosol] + hydrogenphosphate [cytosol]
   Genes: Bacillus_wiedmannii_BAG6X1_1__.RAST.CDS.2443 and Bacillus_wiedmannii_BAG6X1_1__.RAST.CDS.2444 and Bacillus_wiedmannii_BAG6X1_1__.RAST.CDS.2445
   MetaNetX MNXR79918

136. Menaquinone 7 secretion
   Menaquinone 7 [cytosol] => Menaquinone 7 [extracellular space]

137. methanesulfonate transport via ABC system (periplasm)
   ATP [cytosol] + Water [cytosol] + methanesulfonate [extracellular space] => ADP [cytosol] + proton [cytosol] + methanesulfonate [cytosol] + hydrogenphosphate [cytosol]
   Genes: Bacillus_wiedmannii_BAG6X1_1__.RAST.CDS.2444 and Bacillus_wiedmannii_BAG6X1_1__.RAST.CDS.2443 and Bacillus_wiedmannii_BAG6X1_1__.RAST.CDS.2445
   MetaNetX MNXR3635

138. Uptake of Nicotinic Acid
   Nicotinate [extracellular space] => Nicotinate [cytosol]
   Genes: 1053194.3.5096.peg
   MetaNetX MNXR3743

139. Sodium Proton Antiporter (H:Na Is 1:1)
   proton [extracellular space] + Sodium [cytosol] <=> proton [cytosol] + Sodium [extracellular space]
   Genes: Bacillus_wiedmannii_BAG6X1_1__.RAST.CDS.4472 or (Bacillus_wiedmannii_BAG6X1_1__.RAST.CDS.4792 or Bacillus_wiedmannii_BAG6X1_1__.RAST.CDS.281) or Bacillus_wiedmannii_BAG6X1_1__.RAST.CDS.165 or (Bacillus_wiedmannii_BAG6X1_1__.RAST.CDS.165 and Bacillus_wiedmannii_BAG6X1_1__.RAST.CDS.5404)
   MetaNetX MNXR101803

140. Transport of Ammonium ion, EC 3.2.1.18
   Ammonium [extracellular space] <=> Ammonium [cytosol]
   MetaNetX MNXR82602

141. nitrate transport in via proton symport
   proton [extracellular space] + Nitrate [extracellular space] => proton [cytosol] + Nitrate [cytosol]
   Genes: Bacillus_wiedmannii_BAG6X1_1__.RAST.CDS.1613
   MetaNetX MNXR3846

142. nitrate transport in via nitrite antiport
   Nitrite [cytosol] + Nitrate [extracellular space] => Nitrite [extracellular space] + Nitrate [cytosol]
   Genes: 1053194.3.1604_9.peg

143. O2 transport in via diffusion
   O2 [extracellular space] => O2 [cytosol]

144. Octadecanoate transport via proton symport
   proton [extracellular space] + octadecanoate (n-C18:0) [extracellular space] => proton [cytosol] + octadecanoate (n-C18:0) [cytosol]
   MetaNetX MNXR3943

145. Orotate Transporter
   proton [extracellular space] + Orotate [extracellular space] => proton [cytosol] + Orotate [cytosol]

146. Oxalate secretion by diffusion
   oxalate(2-) [cytosol] => oxalate(2-) [extracellular space]

147. Lead (Pb+2) ABC transporter
   ATP [cytosol] + Water [cytosol] + Lead [cytosol] => ADP [cytosol] + proton [cytosol] + Lead [extracellular space] + hydrogenphosphate [cytosol]
   Genes: Bacillus_wiedmannii_BAG6X1_1__.RAST.CDS.3399 or Bacillus_wiedmannii_BAG6X1_1__.RAST.CDS.1303 or Bacillus_wiedmannii_BAG6X1_1__.RAST.CDS.5328
   MetaNetX MNXR94339

148. pimelate transport via diffusion, reversible
   Pimelate [extracellular space] <=> Pimelate [cytosol]

149. phosphate transport via ABC system, EC 3.6.3.27
   ATP [cytosol] + Water [cytosol] + hydrogenphosphate [extracellular space] => ADP [cytosol] + proton [cytosol] + 2 hydrogenphosphate [cytosol]
   Genes: Bacillus_wiedmannii_BAG6X1_1__.RAST.CDS.3985 and (Bacillus_wiedmannii_BAG6X1_1__.RAST.CDS.184 or Bacillus_wiedmannii_BAG6X1_1__.RAST.CDS.3986) and (Bacillus_wiedmannii_BAG6X1_1__.RAST.CDS.3988 or Bacillus_wiedmannii_BAG6X1_1__.RAST.CDS.182) and (Bacillus_wiedmannii_BAG6X1_1__.RAST.CDS.183 or Bacillus_wiedmannii_BAG6X1_1__.RAST.CDS.3987)
   MetaNetX MNXR4293

150. PIt6b irreversible
   proton [extracellular space] + hydrogenphosphate [extracellular space] => proton [cytosol] + hydrogenphosphate [cytosol]
   Genes: Bacillus_wiedmannii_BAG6X1_1__.RAST.CDS.926

151. PIt7ir
   3 Sodium [extracellular space] + hydrogenphosphate [extracellular space] => 3 Sodium [cytosol] + hydrogenphosphate [cytosol]
   Genes: Bacillus_wiedmannii_BAG6X1_1__.RAST.CDS.249

152. Pantothenate sodium symporter
   Sodium [extracellular space] + (R)-Pantothenate [extracellular space] => Sodium [cytosol] + (R)-Pantothenate [cytosol]
   Genes: 1053194.3.3178_1.peg or 1053194.3.712_1.peg
   MetaNetX MNXR103054

153. Diphosphate export via proton symport
   proton [cytosol] + Diphosphate [cytosol] => proton [extracellular space] + Diphosphate [extracellular space]
   Genes: Bacillus_wiedmannii_BAG6X1_1__.RAST.CDS.926
   MetaNetX MNXR29077

154. Transport of Proline via Pat4
   L-proline [extracellular space] <=> L-proline [cytosol]
   Genes: Bacillus_wiedmannii_BAG6X1_1__.RAST.CDS.2548
   MetaNetX MNXR4457

155. L proline transport in via proton symport
   proton [extracellular space] + L-proline [extracellular space] => proton [cytosol] + L-proline [cytosol]
   Genes: Bacillus_wiedmannii_BAG6X1_1__.RAST.CDS.2548

156. Na+/Proline-L Symporter
   Sodium [extracellular space] + L-proline [extracellular space] => Sodium [cytosol] + L-proline [cytosol]
   Genes: Bacillus_wiedmannii_BAG6X1_1__.RAST.CDS.717
   MetaNetX MNXR103197

157. Putrescine-ABC transport, EC 3.6.3.31
   ATP [cytosol] + Water [cytosol] + Putrescine [extracellular space] => ADP [cytosol] + proton [cytosol] + hydrogenphosphate [cytosol] + Putrescine [cytosol]
   Genes: Bacillus_wiedmannii_BAG6X1_1__.RAST.CDS.761 and unknown genes and Bacillus_wiedmannii_BAG6X1_1__.RAST.CDS.758 and Bacillus_wiedmannii_BAG6X1_1__.RAST.CDS.760 and Bacillus_wiedmannii_BAG6X1_1__.RAST.CDS.759 and unknown gene
   MetaNetX MNXR29076

158. riboflavin transport in via proton symport reversible
   proton [extracellular space] + Riboflavin [extracellular space] <=> proton [cytosol] + Riboflavin [cytosol]
   Genes: Bacillus_wiedmannii_BAG6X1_1__.RAST.CDS.954
   MetaNetX MNXR4624

159. Riboflavin Transport (ATP Dependent)
   ATP [cytosol] + Water [cytosol] + Riboflavin [extracellular space] => ADP [cytosol] + proton [cytosol] + hydrogenphosphate [cytosol] + Riboflavin [cytosol]
   Genes: 1053194.3.947.peg
   MetaNetX MNXR104031

160. salicin transport via PEP:Pyr PTS
   Phosphoenolpyruvate [cytosol] + Salicin [extracellular space] => Pyruvate [cytosol] + Salicin 6-phosphate [cytosol]
   Genes: unknown gene and Bacillus_wiedmannii_BAG6X1_1__.RAST.CDS.428 and Bacillus_wiedmannii_BAG6X1_1__.RAST.CDS.3753 and Bacillus_wiedmannii_BAG6X1_1__.RAST.CDS.428 and Bacillus_wiedmannii_BAG6X1_1__.RAST.CDS.428
   MetaNetX MNXR55898

161. D sorbitol transport via PEPPyr PTS
   Phosphoenolpyruvate [cytosol] + D-glucitol [extracellular space] => Pyruvate [cytosol] + D-Sorbitol 6-phosphate [cytosol]
   Genes: unknown genes and Bacillus_wiedmannii_BAG6X1_1__.RAST.CDS.3753
   MetaNetX MNXR4785

162. sulfate transport in via proton symport
   proton [extracellular space] + sulfate [extracellular space] <=> proton [cytosol] + sulfate [cytosol]
   Genes: Bacillus_wiedmannii_BAG6X1_1__.RAST.CDS.119 or Bacillus_wiedmannii_BAG6X1_1__.RAST.CDS.331
   MetaNetX MNXR4870

163. spermidine transport via ABC system, EC 3.6.3.31
   ATP [cytosol] + Water [cytosol] + Spermidine [extracellular space] => ADP [cytosol] + proton [cytosol] + hydrogenphosphate [cytosol] + Spermidine [cytosol]
   Genes: Bacillus_wiedmannii_BAG6X1_1__.RAST.CDS.761 and unknown genes and Bacillus_wiedmannii_BAG6X1_1__.RAST.CDS.760 and Bacillus_wiedmannii_BAG6X1_1__.RAST.CDS.758 and Bacillus_wiedmannii_BAG6X1_1__.RAST.CDS.759 and unknown gene
   MetaNetX MNXR29075

164. succinate transport via proton symport
   proton [extracellular space] + Succinate [extracellular space] <=> proton [cytosol] + Succinate [cytosol]
   MetaNetX MNXR4949

165. sucrose transport via PEP:Pyr PTS, EC 2.7.1.69
   Phosphoenolpyruvate [cytosol] + Sucrose [extracellular space] => Pyruvate [cytosol] + Sucrose 6-phosphate [cytosol]
   Genes: unknown genes and Bacillus_wiedmannii_BAG6X1_1__.RAST.CDS.3753 and unknown gene
   MetaNetX MNXR4963

166. sulfoacetate transport via ABC system
   ATP [cytosol] + Water [cytosol] + sulfoacetate [extracellular space] => ADP [cytosol] + proton [cytosol] + hydrogenphosphate [cytosol] + sulfoacetate [cytosol]
   Genes: Bacillus_wiedmannii_BAG6X1_1__.RAST.CDS.2445 and Bacillus_wiedmannii_BAG6X1_1__.RAST.CDS.2443 and Bacillus_wiedmannii_BAG6X1_1__.RAST.CDS.2444
   MetaNetX MNXR4964

167. taurine transport via ABC system, EC 3.6.3.36
   ATP [cytosol] + Water [cytosol] + Taurine [extracellular space] => ADP [cytosol] + proton [cytosol] + hydrogenphosphate [cytosol] + Taurine [cytosol]
   Genes: Bacillus_wiedmannii_BAG6X1_1__.RAST.CDS.2444 and Bacillus_wiedmannii_BAG6X1_1__.RAST.CDS.2443 and Bacillus_wiedmannii_BAG6X1_1__.RAST.CDS.2445
   MetaNetX MNXR4988

168. thiamine transport via ABC system
   ATP [cytosol] + Water [cytosol] + Thiamin [extracellular space] => ADP [cytosol] + proton [cytosol] + hydrogenphosphate [cytosol] + Thiamin [cytosol]
   Genes: 1053194.3.193_25.peg or 1053194.3.194_24.peg or 1053194.3.195_23.peg or 1053194.3.4452_25.peg or 1053194.3.5288_25.peg or 1053194.3.5289_23.peg or 1053194.3.5290_24.peg
   MetaNetX MNXR5051

169. L-threonine reversible transport via proton symport
   proton [extracellular space] + L-threonine [extracellular space] <=> proton [cytosol] + L-threonine [cytosol]
   MetaNetX MNXR5067

170. trehalose transport via PEP:Pyr PTS, EC 2.7.1.69
   Phosphoenolpyruvate [cytosol] + Trehalose [extracellular space] => Pyruvate [cytosol] + alpha,alpha-Trehalose 6-phosphate [cytosol]
   Genes: Bacillus_wiedmannii_BAG6X1_1__.RAST.CDS.3753 and unknown gene and Bacillus_wiedmannii_BAG6X1_1__.RAST.CDS.92 and Bacillus_wiedmannii_BAG6X1_1__.RAST.CDS.92
   MetaNetX MNXR5126

171. L-tyrosine reversible transport via proton symport
   proton [extracellular space] + L-tyrosine [extracellular space] <=> proton [cytosol] + L-tyrosine [cytosol]
   MetaNetX MNXR5180

172. uracil transport in via proton symport
   proton [extracellular space] + uracil [extracellular space] => proton [cytosol] + uracil [cytosol]
   Genes: Bacillus_wiedmannii_BAG6X1_1__.RAST.CDS.3589

173. L-valine transport via ABC system
   ATP [cytosol] + Water [cytosol] + L-valine [extracellular space] => ADP [cytosol] + proton [cytosol] + hydrogenphosphate [cytosol] + L-valine [cytosol]
   Genes: 1053194.3.1376_22.peg or 1053194.3.1377_25.peg or 1053194.3.1378_24.peg or 1053194.3.1379_23.peg or 1053194.3.1380_26.peg
   MetaNetX MNXR5322

174. L-valine reversible transport via proton symport
   proton [extracellular space] + L-valine [extracellular space] <=> proton [cytosol] + L-valine [cytosol]
   Genes: Bacillus_wiedmannii_BAG6X1_1__.RAST.CDS.156 or Bacillus_wiedmannii_BAG6X1_1__.RAST.CDS.4260 or Bacillus_wiedmannii_BAG6X1_1__.RAST.CDS.1516 or Bacillus_wiedmannii_BAG6X1_1__.RAST.CDS.1358 or Bacillus_wiedmannii_BAG6X1_1__.RAST.CDS.267 or Bacillus_wiedmannii_BAG6X1_1__.RAST.CDS.914
   MetaNetX MNXR5323

175. L-Valine Transport in via Sodium Symport
   Sodium [extracellular space] + L-valine [extracellular space] => Sodium [cytosol] + L-valine [cytosol]
   Genes: 1053194.3.1355_27.peg or 1053194.3.1511_27.peg or 1053194.3.155_27.peg or 1053194.3.263_27.peg or 1053194.3.4199_27.peg or 1053194.3.907_27.peg
   MetaNetX MNXR105189

176. xanthine transport in via proton symport
   proton [extracellular space] + Xanthine [extracellular space] => proton [cytosol] + Xanthine [cytosol]
   Genes: 1053194.3.1034.peg or 1053194.3.4766.peg or 1053194.3.5072.peg

177. Major Facilitator (Mfs) Tcdb:2.A.18.6.3
   L-glutamate [extracellular space] + Sodium [extracellular space] => L-glutamate [cytosol] + Sodium [cytosol]
   Genes: (Bacillus_wiedmannii_BAG6X1_1__.RAST.CDS.860 or Bacillus_wiedmannii_BAG6X1_1__.RAST.CDS.861) or Bacillus_wiedmannii_BAG6X1_1__.RAST.CDS.4946

178. Major Facilitator(MFS) TCDB:2.A.1.14.6
   Chloride [extracellular space] <=> Chloride [cytosol]
   Genes: Bacillus_wiedmannii_BAG6X1_1__.RAST.CDS.5156
   MetaNetX MNXR1218

179. Major Facilitator (Mfs) Tcdb:2.A.18.8.1
   proton [extracellular space] + L-serine [extracellular space] => proton [cytosol] + L-serine [cytosol]
   Genes: Bacillus_wiedmannii_BAG6X1_1__.RAST.CDS.159 or Bacillus_wiedmannii_BAG6X1_1__.RAST.CDS.3008

180. Major Facilitator (Mfs) Tcdb:2.A.1.44.1
   L-serine [extracellular space] <=> L-serine [cytosol]
   Genes: 1053194.3.2969_12.peg
   MetaNetX MNXR104354

181. 7-Aminoclonazepam transport, reversible, hypothetical reaction
   7-Aminoclonazepam [extracellular space] <=> 7-Aminoclonazepam [cytosol]

182. 7-Amino Nitrozepam transport, reversible, hypothetical reaction
   7-Amino Nitrozepam [extracellular space] <=> 7-Amino Nitrozepam [cytosol]

183. Chloramphenicol transport, reversible, hypothetical reaction
   Chloramphenicol [extracellular space] <=> Chloramphenicol [cytosol]

184. Clonazepam transport, reversible, hypothetical reaction
   Clonazepam [extracellular space] <=> Clonazepam [cytosol]

185. Nitrosochloramphenicol transport, reversible, hypothetical reaction
   Nitrosochloramphenicol [extracellular space] <=> Nitrosochloramphenicol [cytosol]

186. Nitrazepam transport, reversible, hypothetical reaction
   Nitrazepam, Benzalin, Neozepam [extracellular space] <=> Nitrazepam, Benzalin, Neozepam [cytosol]

187. Copper transport via ABC system, EC 3.6.3.4
   ATP [cytosol] + Cu2+ [extracellular space] + Water [cytosol] => ADP [cytosol] + Cu2+ [cytosol] + proton [cytosol] + hydrogenphosphate [cytosol]
   Genes: Bacillus_wiedmannii_BAG6X1_1__.RAST.CDS.3399 or Bacillus_wiedmannii_BAG6X1_1__.RAST.CDS.1303 or Bacillus_wiedmannii_BAG6X1_1__.RAST.CDS.5328
   MetaNetX MNXR19990

188. Copper export via ATPase, EC 3.6.3, 3.6.3.4
   ATP [cytosol] + Cu2+ [cytosol] + Water [cytosol] => ADP [cytosol] + Cu2+ [extracellular space] + proton [cytosol] + hydrogenphosphate [cytosol]
   Genes: Bacillus_wiedmannii_BAG6X1_1__.RAST.CDS.5328 or Bacillus_wiedmannii_BAG6X1_1__.RAST.CDS.1303 or Bacillus_wiedmannii_BAG6X1_1__.RAST.CDS.3399
   MetaNetX MNXR19990

189. glucose/mannose:H+ permease
   D-Glutamate [extracellular space] + proton [cytosol] + D-Mannose [cytosol] <=> D-Glutamate [cytosol] + proton [extracellular space] + D-Mannose [extracellular space]
   Genes: Bacillus_wiedmannii_BAG6X1_1__.RAST.CDS.2026

190. D-mannose transport via PEP:Pyr PTS
   D-Mannose [extracellular space] + Phosphoenolpyruvate [cytosol] => D-Mannose 6-phosphate [cytosol] + Pyruvate [cytosol]
   Genes: Bacillus_wiedmannii_BAG6X1_1__.RAST.CDS.3753 and unknown gene and Bacillus_wiedmannii_BAG6X1_1__.RAST.CDS.4995 and Bacillus_wiedmannii_BAG6X1_1__.RAST.CDS.4995 and Bacillus_wiedmannii_BAG6X1_1__.RAST.CDS.4995
   MetaNetX MNXR3429

191. D-mannose transport in via proton symport reversible
   proton [extracellular space] + D-Mannose [extracellular space] <=> proton [cytosol] + D-Mannose [cytosol]
   Genes: Bacillus_wiedmannii_BAG6X1_1__.RAST.CDS.2026
   MetaNetX MNXR3431

192. magnesium transport via ABC system, EC 3.6.3.2
   ATP [cytosol] + Water [cytosol] + magnesium [extracellular space] => ADP [cytosol] + proton [cytosol] + magnesium [cytosol] + hydrogenphosphate [cytosol]
   MetaNetX MNXR3513

193. magnesium transport in/out via permease (no H+)
   magnesium [cytosol] <=> magnesium [extracellular space]
   Genes: Bacillus_wiedmannii_BAG6X1_1__.RAST.CDS.2670 or Bacillus_wiedmannii_BAG6X1_1__.RAST.CDS.3794 or Bacillus_wiedmannii_BAG6X1_1__.RAST.CDS.1503
   MetaNetX MNXR3516

194. D-ribose transport out via ABC system
   ATP [cytosol] + Water [cytosol] + D-ribose [cytosol] => ADP [cytosol] + proton [cytosol] + hydrogenphosphate [cytosol] + D-ribose [extracellular space]
   Genes: Bacillus_wiedmannii_BAG6X1_1__.RAST.CDS.132 and Bacillus_wiedmannii_BAG6X1_1__.RAST.CDS.133 and Bacillus_wiedmannii_BAG6X1_1__.RAST.CDS.134 and Bacillus_wiedmannii_BAG6X1_1__.RAST.CDS.135
   MetaNetX MNXR69860

195. D-ribose transport via ABC system, EC 3.6.3.17
   ATP [cytosol] + Water [cytosol] + D-ribose [extracellular space] => ADP [cytosol] + proton [cytosol] + hydrogenphosphate [cytosol] + D-ribose [cytosol]
   Genes: Bacillus_wiedmannii_BAG6X1_1__.RAST.CDS.132 and Bacillus_wiedmannii_BAG6X1_1__.RAST.CDS.135 and Bacillus_wiedmannii_BAG6X1_1__.RAST.CDS.133 and Bacillus_wiedmannii_BAG6X1_1__.RAST.CDS.134
   MetaNetX MNXR69860